One subsystem of SRR9222043.asm1 (Gibbons-Lab/2021_microbiome_course_data), a genome-scale metabolic model of an organism or community that the file does not name: 6 reactions and 15 genes.
The model file names no subsystems; reactions are grouped by the subsystem or pathway that their identifiers have in BiGG, VMH, KEGG or MetaCyc, so a group may be only a fragment of its pathway.

- 4-Aminobutanoate [periplasm] + ATP [cytosol] + H2O [cytosol] → 4-Aminobutanoate [cytosol] + ADP [cytosol] + H+ [cytosol] + Phosphate [cytosol]. GABA transport via ABC system  periplasm, encoded by k141_191_20 and k141_25_29.
- D-Arginine [periplasm] + ATP [cytosol] + H2O [cytosol] → ADP [cytosol] + D-Arginine [cytosol] + H+ [cytosol] + Phosphate [cytosol]. D arginine transport via ABC system  periplasm, no gene assigned.
- ATP [cytosol] + H2O [cytosol] + D-Lysine [periplasm] → ADP [cytosol] + H+ [cytosol] + D-Lysine [cytosol] + Phosphate [cytosol]. D lysine transport via ABC system  periplasm, encoded by (k141_144_28 and k141_178_20) or (k141_144_28 and k141_182_5 and k141_80_1) or (k141_116_136 and k141_116_138 and k141_144_22 and k141_80_1).
- 2-Oxoarginine [periplasm] + ATP [cytosol] + H2O [cytosol] → 2-Oxoarginine [cytosol] + ADP [cytosol] + H+ [cytosol] + Phosphate [cytosol]. Oxo arginine transport via ABC system  periplasm, no gene assigned.
- ATP [cytosol] + H2O [cytosol] + Phenylacetaldehyde [periplasm] → ADP [cytosol] + H+ [cytosol] + Phenylacetaldehyde [cytosol] + Phosphate [cytosol]. Phenylacetaldehyde transport via ABC system  periplasm, encoded by k141_49_6.
- ATP [cytosol] + H2O [cytosol] + Urea [periplasm] → ADP [cytosol] + H+ [cytosol] + Phosphate [cytosol] + Urea [cytosol]. Urea transport via ABC system (periplasm), encoded by (k141_142_10 and k141_25_35 and k141_25_37) or (k141_25_34 and k141_25_35 and k141_25_37 and k141_25_38).

Genes: k141_191_20, k141_25_29, k141_144_28, k141_178_20, k141_182_5, k141_80_1, k141_116_136, k141_116_138, k141_144_22, k141_49_6, k141_142_10, k141_25_35, k141_25_37, k141_25_34, k141_25_38

Subsystem: Transport, ABC system